SRR9221952.asm1 (Gibbons-Lab/2021_microbiome_course_data): Transport, Outer Membrane Porin
Organism: an organism or community that the file does not name
86 reactions and 7 genes.
The model file names no subsystems; reactions are grouped by the subsystem or pathway that their identifiers have in BiGG, VMH, KEGG or MetaCyc, so a group may be only a fragment of its pathway.

reaction | equation | compartment | EC | gene rule | PMID
23CAMPtex: 23cAMP transport via diffusion (extracellular to periplasm) | 2',3'-Cyclic AMP [extracellular space] <=> 2',3'-Cyclic AMP [periplasm] | several | - | - | -
23CCMPtex: 23cCMP transport via diffusion (extracellular to periplasm) | 2',3'-Cyclic CMP [extracellular space] <=> 2',3'-Cyclic CMP [periplasm] | several | - | - | -
23CGMPtex: 23cGMP transport via diffusion (extracellular to periplasm) | 2',3'-Cyclic GMP [extracellular space] <=> 2',3'-Cyclic GMP [periplasm] | several | - | - | -
23CUMPtex: 23cUMP transport via diffusion (extracellular to periplasm) | 2',3'-Cyclic UMP [extracellular space] <=> 2',3'-Cyclic UMP [periplasm] | several | - | - | -
ABUTtex: 4-aminobutyrate transport via diffusion (extracellular to periplasm) | 4-Aminobutanoate [extracellular space] <=> 4-Aminobutanoate [periplasm] | several | - | - | -
ACGAtex: N-Acetyl-D-glucosamine transport via diffusion (extracellular to periplasm) | N-Acetyl-D-glucosamine [extracellular space] <=> N-Acetyl-D-glucosamine [periplasm] | several | - | - | -
ACMUMtex: N-acetylmuramate transport via diffusion (extracellular to periplasm) | N-Acetylmuramate [extracellular space] => N-Acetylmuramate [periplasm] | several | - | - | -
ACtex: Acetate transport via diffusion (extracellular to periplasm) | Acetate [extracellular space] <=> Acetate [periplasm] | several | - | - | -
ADEtex: Adenine transport via diffusion (extracellular to periplasm) | Adenine [extracellular space] <=> Adenine [periplasm] | several | - | - | -
AEPtex: AEP transport via diffusion extracellular to periplasm | 2-Aminoethylphosphonate [extracellular space] <=> 2-Aminoethylphosphonate [periplasm] | several | - | - | -
ALAtex: L-alanine transport via diffusion (extracellular to periplasm) | L-Alanine [extracellular space] <=> L-Alanine [periplasm] | several | - | - | -
ALLtex: Allose transport via diffusion (extracellular to periplasm) | D-Allose [extracellular space] <=> D-Allose [periplasm] | several | - | - | -
ANHGMtex: GlcNAc-anhMurNAc transport via diffusion (extracellular to periplasm) | N-Acetyl-D-glucosamine(anhydrous)N-Acetylmuramic acid [extracellular space] <=> N-Acetyl-D-glucosamine(anhydrous)N-Acetylmuramic acid [periplasm] | several | - | - | -
ARBTtex: Arbutin transport via diffusion (extracellular to periplasm) | Arbutin [extracellular space] => Arbutin [periplasm] | several | - | - | -
ARGtex: L-arginine transport via diffusion (extracellular to periplasm) | L-Arginine [extracellular space] <=> L-Arginine [periplasm] | several | - | - | -
ASNtex: L-asparagine transport via diffusion (extracellular to periplasm) | L-Asparagine [extracellular space] <=> L-Asparagine [periplasm] | several | - | - | -
CA2tex: Calcium (Ca+2) transport via diffusion (extracellular to periplasm) | Calcium [extracellular space] <=> Calcium [periplasm] | several | 3.6.3.8 | k141_252_47 | -
CD2tex: Cadmium (Cd+2) transport via diffusion (extracellular to periplasm) | Cadmium [extracellular space] <=> Cadmium [periplasm] | several | - | - | -
CHTBStex: Chitobiose transport via diffusion (extracellular to periplasm) | N,N'-diacetylchitobiose [extracellular space] <=> N,N'-diacetylchitobiose [periplasm] | several | - | - | -
CLBtex: Cellobiose transport transport via diffusion extracellular to periplasm | Cellobiose [extracellular space] <=> Cellobiose [periplasm] | several | - | - | -
CMtex: Chloramphenicol transport via diffusion (extracellular to periplasm) | Chloramphenicol [extracellular space] <=> Chloramphenicol [periplasm] | several | - | - | -
CO2tex: CO2 transport via diffusion (extracellular to periplasm) | CO2 [extracellular space] <=> CO2 [periplasm] | several | - | none (spontaneous) | -
CRNtex: L-carnitine transport via diffusion (extracellular to periplasm) | L-Carnitine [extracellular space] <=> L-Carnitine [periplasm] | several | - | - | -
CYTDtex: Cytidine transport via diffusion (extracellular to periplasm) | Cytidine [extracellular space] <=> Cytidine [periplasm] | several | - | - | -
DALAtex: D-Alanine transport via diffusion (extracellular to periplasm) | D-Alanine [extracellular space] <=> D-Alanine [periplasm] | several | - | - | -
DAMPtex: DAMP transport via diffusion (extracellular to periplasm) | DAMP [extracellular space] <=> DAMP [periplasm] | several | - | - | -
DCMPtex: DCMP transport via diffusion (extracellular to periplasm) | DCMP [extracellular space] <=> DCMP [periplasm] | several | - | - | -
DDGLCNtex: 2-dehydro-3-deoxy-D-gluconate transport via diffusion (extracellular to periplasm) | 2-Dehydro-3-deoxy-D-gluconate [extracellular space] <=> 2-Dehydro-3-deoxy-D-gluconate [periplasm] | several | - | - | -
DMSOtex: Dimethyl sulfoxide transport via diffusion (extracellular to periplasm) | Dimethyl sulfoxide [extracellular space] <=> Dimethyl sulfoxide [periplasm] | several | - | - | -
DMStex: Dimethyl sulfide transport via diffusion (extracellular to periplasm) | Dimethyl sulfide [extracellular space] <=> Dimethyl sulfide [periplasm] | several | - | - | -
DTMPtex: DTMP transport via diffusion (extracellular to periplasm) | DTMP [extracellular space] <=> DTMP [periplasm] | several | - | - | -
DUMPtex: DUMP transport via diffusion (extracellular to periplasm) | DUMP [extracellular space] <=> DUMP [periplasm] | several | - | - | -
FE2tex: Iron (II) transport via diffusion (extracellular to periplasm) | Fe2+ [extracellular space] <=> Fe2+ [periplasm] | several | - | k141_920_26 | -
G3PCtex: Glycero-3-phosphocholine transport via diffusion (extracellular to periplasm) | Sn-Glycero-3-phosphocholine [extracellular space] <=> Sn-Glycero-3-phosphocholine [periplasm] | several | - | - | -
G3PEtex: Glycero-3-phosphoethanolamine transport via diffusion (extracellular to periplasm) | Sn-Glycero-3-phosphoethanolamine [extracellular space] <=> Sn-Glycero-3-phosphoethanolamine [periplasm] | several | - | - | -
G3PGtex: Glycerophoglycerol transport via diffusion (extracellular to periplasm) | Glycerophosphoglycerol [extracellular space] <=> Glycerophosphoglycerol [periplasm] | several | - | - | -
G3PItex: Glycero-3-phospho-1-inositol transport via diffusion (extracellular to periplasm) | Sn-Glycero-3-phospho-1-inositol [extracellular space] <=> Sn-Glycero-3-phospho-1-inositol [periplasm] | several | - | - | -
G3PStex: Glycerophosphserine transport via diffusion (extracellular to periplasm) | Glycerophosphoserine [extracellular space] <=> Glycerophosphoserine [periplasm] | several | - | - | -
GLCURtex: D-glucuronat transport via diffusion (extracellular to periplasm) | D-Glucuronate [extracellular space] <=> D-Glucuronate [periplasm] | several | - | - | -
GLNtex: L-glutamine transport via diffusion (extracellular to periplasm) | L-Glutamine [extracellular space] <=> L-Glutamine [periplasm] | several | - | - | -
GLYBtex: Glycine betaine transport via diffusion (extracellular to periplasm) | Glycine betaine [extracellular space] <=> Glycine betaine [periplasm] | several | - | - | -
GLYC2Ptex: Glycerol-2-phosphate transport via diffusion (extracellular to periplasm) | Glycerol 2-phosphate [extracellular space] <=> Glycerol 2-phosphate [periplasm] | several | - | - | -
GLYtex: Glycine transport via diffusion (extracellular to periplasm) | Glycine [extracellular space] <=> Glycine [periplasm] | several | - | - | -
GSNtex: Guanosine transport via diffusion (extracellular to periplasm) | Guanosine [extracellular space] <=> Guanosine [periplasm] | several | - | - | -
H2Otex: H2O transport via diffusion (extracellular to periplasm) | H2O [extracellular space] <=> H2O [periplasm] | several | - | none (spontaneous) | -
H2tex: Hydrogen transport via diffusion (extracellular to periplasm) | Hydrogen [extracellular space] <=> Hydrogen [periplasm] | several | - | k141_396_102 and k141_396_103 and k141_396_111 | -
HG2tex: Mercury (Hg+2) transport via diffusion (extracellular to periplasm) | Mercury charged 2 [extracellular space] <=> Mercury charged 2 [periplasm] | several | - | - | -
HIStex: L-histidine transport via diffusion (extracellular to periplasm) | L-Histidine [extracellular space] <=> L-Histidine [periplasm] | several | - | - | -
INDOLEtex: Indole transport via diffusion (extracellular to periplasm) | Indole [extracellular space] <=> Indole [periplasm] | several | - | - | -
INSTtex: Inositol transport via diffusion (extracellular to periplasm) | Myo-Inositol [extracellular space] <=> Myo-Inositol [periplasm] | several | - | - | -
LALALGLUtex: L-alanyl-L-glutamate transport via diffusion (extracellular to periplasm) | L-alanine-L-glutamate [extracellular space] <=> L-alanine-L-glutamate [periplasm] | several | - | - | -
LCTStex: Lactose transport via diffusion (extracellular to periplasm) | Lactose [extracellular space] <=> Lactose [periplasm] | several | - | - | -
LYStex: L-lysine transport via diffusion (extracellular to periplasm) | L-Lysine [extracellular space] <=> L-Lysine [periplasm] | several | - | - | -
MANGLYCtex: 2-O-alpha-mannosyl-D-glycerate transport via diffusion (extracellular to periplasm) | 2(alpha-D-Mannosyl)-D-glycerate [extracellular space] <=> 2(alpha-D-Mannosyl)-D-glycerate [periplasm] | several | - | - | -
MANtex: D-mannose transport via diffusion (extracellular to periplasm) | D-Mannose [extracellular space] <=> D-Mannose [periplasm] | several | - | - | -
MEOHtex: Methanol transport via diffusion (extracellular to periplasm) | Methanol [extracellular space] <=> Methanol [periplasm] | several | - | none (spontaneous) | -
METDtex: D-methionine transport via diffusion (extracellular to periplasm) | D-Methionine [extracellular space] <=> D-Methionine [periplasm] | several | - | - | -
MG2tex: Magnesium (Mg+2) transport via diffusion (extracellular to periplasm) | Magnesium [extracellular space] <=> Magnesium [periplasm] | several | - | k141_920_45 | -
NH4tex: Ammonia transport via diffusion (extracellular to periplasm) | Ammonium [extracellular space] <=> Ammonium [periplasm] | several | - | none (spontaneous) | -
NI2tex: Nickel transport via diffusion (extracellular to periplasm) | Nickel [extracellular space] <=> Nickel [periplasm] | several | - | - | -
NMNtex: NMN transport via diffusion (extracellular to periplasm) | NMN [extracellular space] <=> NMN [periplasm] | several | - | - | -
NO3tex: Nitrate transport via diffusion (extracellular to periplasm) | Nitrate [extracellular space] <=> Nitrate [periplasm] | several | - | - | -
O2tex: Oxygen transport via diffusion (extracellular to periplasm) | O2 [extracellular space] <=> O2 [periplasm] | several | - | none (spontaneous) | -
ORNtex: Ornithine transport via diffusion (extracellular to periplasm) | Ornithine [extracellular space] <=> Ornithine [periplasm] | several | - | - | -
PACALDtex: Phenethylacetaldehyde transport via diffusion (extracellular to periplasm) | Phenylacetaldehyde [extracellular space] <=> Phenylacetaldehyde [periplasm] | several | - | - | -
PEAMNtex: Phenethylamine transport via diffusion (extracellular to periplasm) | Phenethylamine [extracellular space] <=> Phenethylamine [periplasm] | several | - | - | -
PROGLYtex: L-Prolinylglycine transport via diffusion (extracellular to periplasm) | L-Prolinylglycine [extracellular space] <=> L-Prolinylglycine [periplasm] | several | - | - | -
PROtex: L-proline transport via diffusion (extracellular to periplasm) | L-Proline [extracellular space] <=> L-Proline [periplasm] | several | - | - | -
PSURItex: Pseudouridine transport via diffusion (extracellular to periplasm) | Pseudouridine [extracellular space] <=> Pseudouridine [periplasm] | several | - | - | -
PTRCtex: Putrescine transport via diffusion (extracellular to periplasm) | Putrescine [extracellular space] <=> Putrescine [periplasm] | several | - | - | -
R5Ptex: Ribose 5-phosphate transport via diffusion (extracellular to periplasm) | Alpha-D-Ribose 5-phosphate [extracellular space] <=> Alpha-D-Ribose 5-phosphate [periplasm] | several | - | - | -
RAFFtex: Raffinose transport transport via diffusion extracellular to periplasm | Raffinose [extracellular space] <=> Raffinose [periplasm] | several | - | - | -
SELtex: Selenate transport via diffusion (extracellular to periplasm) | Selenate [extracellular space] <=> Selenate [periplasm] | several | - | - | -
SLNTtex: Selenite transport via diffusion (extracellular to periplasm) | Selenite [extracellular space] <=> Selenite [periplasm] | several | - | - | -
SO4tex: Sulfate transport via diffusion (extracellular to periplasm) | Sulfate [extracellular space] <=> Sulfate [periplasm] | several | - | k141_106_33 | -
SUCRtex: Sucrose transport transport via diffusion (extracellular to periplasm) | Sucrose [extracellular space] <=> Sucrose [periplasm] | several | - | - | -
TAGtex: D Tagatose transport via diffusion extracellular to periplasm | D-Tagatose [extracellular space] <=> D-Tagatose [periplasm] | several | - | - | -
TETtex: Tetrathionate transport via diffusion extracellular to periplasm | Tetrathionate [extracellular space] <=> Tetrathionate [periplasm] | several | - | - | -
THRPtex: Phospho-L-threonine transport via diffusion (extracellular to periplasm) | L-Threonine O-3-phosphate [extracellular space] <=> L-Threonine O-3-phosphate [periplasm] | several | - | - | -
TMAOtex: Trimethylamine N-oxide transport via diffusion (extracellular to periplasm) | Trimethylamine N-oxide [extracellular space] <=> Trimethylamine N-oxide [periplasm] | several | - | - | -
TMAtex: Trimethylamine transport via diffusion (extracellular to periplasm) | Trimethylamine [extracellular space] <=> Trimethylamine [periplasm] | several | - | - | -
TREtex: Trehalose transport via diffusion (extracellular to periplasm) | Trehalose [extracellular space] <=> Trehalose [periplasm] | several | - | - | -
TTRCYCtex: Tetracycline transport via diffusion (extracellular to periplasm) | Tetracycline [extracellular space] <=> Tetracycline [periplasm] | several | - | - | -
UDPGtex: UDPglucose transport via diffusion (extracellular to periplasm) | UDPglucose [extracellular space] <=> UDPglucose [periplasm] | several | - | - | -
URATEtex: Uric acid transport | Urate [extracellular space] <=> Urate [periplasm] | several | - | - | -
XYLtex: D-xylose transport via diffusion (extracellular to periplasm) | D-Xylose [extracellular space] <=> D-Xylose [periplasm] | several | - | - | -

Genes: k141_252_47, k141_920_26, k141_396_102, k141_396_103, k141_396_111, k141_920_45, k141_106_33